One subsystem of EMBL GEMs Prevotella intermedia ATCC 25611 DSM 20706, a genome-scale metabolic model of Prevotella intermedia ATCC 25611 DSM 20706: 21 reactions and 22 genes.
The model file names no subsystems; reactions are grouped by the subsystem or pathway that their identifiers have in BiGG, VMH, KEGG or MetaCyc, so a group may be only a fragment of its pathway.

1. Adenylosuccinate synthase, EC 6.3.4.4
   L-Aspartate + GTP + IMP → N6-(1,2-Dicarboxyethyl)-AMP + GDP + 2 H+ + Phosphate  (cytosol)
   Genes: BWX39_RS05485

2. Adenylsuccinate lyase, EC 4.3.2.2
   N6-(1,2-Dicarboxyethyl)-AMP ⇌ AMP + Fumarate  (cytosol)
   Genes: purB

3. Adenylosuccinate lyase, EC 4.3.2.2
   (S)-2-[5-Amino-1-(5-phospho-D-ribosyl)imidazole-4-carboxamido]succinate ⇌ 5-Amino-1-(5-Phospho-D-ribosyl)imidazole-4-carboxamide + Fumarate  (cytosol)
   Genes: purB

4. Phosphoribosylaminoimidazolecarboxamide formyltransferase, EC 2.1.2.3
   10-Formyltetrahydrofolate + 5-Amino-1-(5-Phospho-D-ribosyl)imidazole-4-carboxamide ⇌ 5-Formamido-1-(5-phospho-D-ribosyl)imidazole-4-carboxamide + 5,6,7,8-Tetrahydrofolate  (cytosol)
   Genes: BWX39_RS03545 or WP_076123324.1

5. IMP cyclohydrolase, EC 3.5.4.10
   H2O + IMP ⇌ 5-Formamido-1-(5-phospho-D-ribosyl)imidazole-4-carboxamide  (cytosol)
   Genes: BWX39_RS03545 or WP_076123324.1

6. Phosphoribosylglycinamide formyltransferase, EC 2.1.2.2
   10-Formyltetrahydrofolate + N1-(5-Phospho-D-ribosyl)glycinamide ⇌ N2-Formyl-N1-(5-phospho-D-ribosyl)glycinamide + H+ + 5,6,7,8-Tetrahydrofolate  (cytosol)
   Genes: purN

7. Phosphoribosylformylglycinamidine synthase, EC 6.3.5.3
   ATP + N2-Formyl-N1-(5-phospho-D-ribosyl)glycinamide + L-Glutamine + H2O → ADP + 2-(Formamido)-N1-(5-phospho-D-ribosyl)acetamidine + L-Glutamate + H+ + Phosphate  (cytosol)
   Genes: purL

8. Phosphoribosylaminoimidazole synthase, EC 6.3.3.1
   ATP + 2-(Formamido)-N1-(5-phospho-D-ribosyl)acetamidine → ADP + 5-amino-1-(5-phospho-D-ribosyl)imidazole + 2 H+ + Phosphate  (cytosol)
   Genes: BWX39_RS05365

9. Aspartate carbamoyltransferase, EC 2.1.3.2
   L-Aspartate + Carbamoyl phosphate → N-Carbamoyl-L-aspartate + H+ + Phosphate  (cytosol)
   Genes: pyrB or carB or (pyrB and pyrI)

10. Dihydroorotase, EC 3.5.2.3
   (S)-Dihydroorotate + H2O ⇌ N-Carbamoyl-L-aspartate + H+  (cytosol)
   Genes: carB or BWX39_RS09235

11. CTP synthase (glutamine), EC 6.3.4.2
   ATP + L-Glutamine + H2O + UTP → ADP + CTP + L-Glutamate + 2 H+ + Phosphate  (cytosol)
   Genes: BWX39_RS04560

12. Dihydroorotic acid (menaquinone-8)
   (S)-Dihydroorotate + Menaquinone 8 → Menaquinol 8 + Orotate  (cytosol)
   Genes: BWX39_RS07490 and BWX39_RS07495

13. Orotate phosphoribosyltransferase, EC 2.4.2.10
   Orotidine 5'-phosphate + Diphosphate ⇌ Orotate + 5-Phospho-alpha-D-ribose 1-diphosphate  (cytosol)
   Genes: pyrE

14. Glutamine phosphoribosyldiphosphate amidotransferase, EC 2.4.2.14
   L-Glutamine + H2O + 5-Phospho-alpha-D-ribose 1-diphosphate → L-Glutamate + Diphosphate + 5-Phospho-beta-D-ribosylamine  (cytosol)
   Genes: BWX39_RS06780

15. Phosphoribosylglycinamide synthase, EC 6.3.4.13
   ATP + Glycine + 5-Phospho-beta-D-ribosylamine ⇌ ADP + N1-(5-Phospho-D-ribosyl)glycinamide + H+ + Phosphate  (cytosol)
   Genes: purD

16. IMP dehydrogenase, EC 1.1.1.205
   H2O + IMP + Nicotinamide adenine dinucleotide → H+ + Nicotinamide adenine dinucleotide - reduced + Xanthosine 5'-phosphate  (cytosol)
   Genes: guaB

17. GMP synthase, EC 6.3.5.2
   ATP + Ammonium + Xanthosine 5'-phosphate → AMP + GMP + 2 H+ + Diphosphate  (cytosol)
   Genes: guaA

18. Guanylate kinase  GMPdATP, EC 2.7.4.8
   DATP + GMP ⇌ DADP + GDP  (cytosol)
   Genes: gmk

19. GMP synthase, EC 6.3.5.2
   ATP + L-Glutamine + H2O + Xanthosine 5'-phosphate → AMP + L-Glutamate + GMP + 2 H+ + Diphosphate  (cytosol)
   Genes: guaA

20. Orotidine-5'-phosphate decarboxylase, EC 4.1.1.23
   H+ + Orotidine 5'-phosphate → CO2 + UMP  (cytosol)
   Genes: pyrF

21. Phosphoribosylaminoimidazolesuccinocarboxamide synthase, EC 6.3.2.6
   5-amino-1-(5-phospho-D-ribosyl)imidazole-4-carboxylate + L-Aspartate + ATP → (S)-2-[5-Amino-1-(5-phospho-D-ribosyl)imidazole-4-carboxamido]succinate + ADP + H+ + Phosphate  (cytosol)
   Genes: BWX39_RS05380

Genes: purB, BWX39_RS05485, BWX39_RS03545, WP_076123324.1, pyrB, carB, pyrI, BWX39_RS04560, BWX39_RS07490, BWX39_RS07495, BWX39_RS09235, purN, gmk, BWX39_RS06780, guaA, guaB, pyrF, pyrE, purD, BWX39_RS05365, BWX39_RS05380, purL

Subsystem: Purine and Pyrimidine Biosynthesis